AGORA2 Escherichia coli KTE219: Folate metabolism
Organism: Escherichia coli KTE219
29 reactions and 33 genes.

- chorismate + L-glutamine → 4-amino-4-deoxychorismate + L-glutamate in the cytosol. 4-amino-4-deoxychorismate synthase (EC 2.6.1.85), encoded by 1181765.3.1780_22.peg or 1181765.3.3510_21.peg.
- 4-amino-4-deoxychorismate → 4-Aminobenzoate + H+ + Pyruvate in the cytosol. 4-aminobenzoate synthase (EC 4.1.3.38), encoded by 1181765.3.1010.peg.
- 2-Amino-4-hydroxy-6-hydroxymethyl-7,8-dihydropteridine + 4-Aminobenzoate → Dihydropteroate + H2O in the cytosol. dihydropteroate synthase (EC 2.5.1.15), encoded by (WP_000764731.1 or A17C_RS08665) or WP_001538515.1.
- ATP + Dihydropteroate + L-glutamate → ADP + 7,8-Dihydrofolate + H+ + phosphate in the cytosol. dihydrofolate synthase (EC 6.3.2.12), encoded by 1181765.3.2346_11_19.peg.
- 7,8-Dihydrofolate + NADP+ ⇌ Folate + NADPH in the cytosol. dihydrofolate reductase (EC 1.5.1.3), encoded by A17C_RS16715 or (A17C_RS23840 or A17C_RS01225 or WP_000624375.1).
- 7,8-Dihydrofolate + H+ + NADPH ⇌ NADP+ + 5,6,7,8-Tetrahydrofolate in the cytosol. Dihydrofolate Reductase (EC 1.5.1.3), encoded by 1181765.3.4835_12.peg.
- 5-formyltetrahydrofolate(2-) + L-glutamate ⇌ H+ + N-Formyl-L-glutamate + 5,6,7,8-Tetrahydrofolate in the cytosol. 5-Formyltetrahydrofolate:L-glutamate N-formiminotransferase, encoded by WP_000004421.1 or A17C_RS08145.
- ATP + L-glutamate + 5,6,7,8-Tetrahydrofolate → ADP + H+ + phosphate + Tetrahydrofolyl-[Glu](2) in the cytosol. TetrahydrofolateL-glutamate gamma-ligase (ADP-forming) (EC 6.3.2.17), encoded by 1181765.3.2346_11_19.peg.
- 5-Formiminotetrahydrofolate + L-glutamate ⇌ N-Formimidoyl-L-glutamate + H+ + 5,6,7,8-Tetrahydrofolate in the cytosol. Glutamate formiminotransferase (EC 2.1.2.5) @ Glutamate formyltransferase, encoded by WP_000004421.1 or A17C_RS08145.
- Glycine + NAD+ + 5,6,7,8-Tetrahydrofolate → CO2 + 5,10-Methylenetetrahydrofolate + NADH + Ammonium in the cytosol. Glycine Cleavage System (EC 2.1.2.10), encoded by A17C_RS12290 or WP_001028626.1.
- 5-Methyltetrahydrofolate + NADP+ ⇌ 2 H+ + 5,10-Methylenetetrahydrofolate + NADPH in the cytosol. methylenetetrahydrofolate reductase NADPH2 (EC 1.5.1.20), encoded by A17C_RS04255 or WP_000007515.1.
- 5,10-Methylenetetrahydrofolate + NADP+ ⇌ 5,10-Methenyltetrahydrofolate + NADPH in the cytosol. Methylenetetrahydrofolate Dehydrogenase (NADP) (EC 1.5.1.5), encoded by A17C_RS21750 and A17C_RS21750.
- 5-formyltetrahydrofolate(2-) + H+ ⇌ H2O + 5,10-Methenyltetrahydrofolate in the cytosol. aminomethyltransferase, encoded by WP_001028626.1 or A17C_RS12290.
- H2O + 5,10-Methenyltetrahydrofolate ⇌ 10-Formyltetrahydrofolate + H+ in the cytosol. Methenyltetrahydrofolate Cyclohydrolase (EC 3.5.4.9), encoded by A17C_RS21750 and A17C_RS21750.
- 10-Formyltetrahydrofolate + ATP + 4 L-glutamate → 10-formyltetrahydrofolate-[Glu](5) + ADP + 3 H2O + H+ + phosphate in the cytosol. Folylpolyglutamate Synthetase (10Fthf) (EC 6.3.2.17), encoded by A17C_RS13015 and A17C_RS13015.
- 10-Formyltetrahydrofolate + H2O → Formate + H+ + 5,6,7,8-Tetrahydrofolate in the cytosol. formyltetrahydrofolate deformylase (EC 3.5.1.10), encoded by WP_000555849.1 or A17C_RS18355.
- N2-Formyl-N1-(5-phospho-D-ribosyl)glycinamide + 2 H+ + 5,6,7,8-Tetrahydrofolate ⇌ N1-(5-Phospho-D-ribosyl)glycinamide + H2O + 5,10-Methenyltetrahydrofolate in the cytosol. rxn03005, encoded by A17C_RS12290 or WP_001028626.1.
- 2-Amino-4-hydroxy-6-hydroxymethyl-7,8-dihydropteridine diphosphate + 4-Aminobenzoate → Dihydropteroate + Diphosphate in the cytosol. dihydropteroate synthase (EC 2.5.1.15), encoded by 1181765.3.3276.peg.
- 7,8-dihydroneopterin 3-triphosphate(4-) + 3 H2O → Dihydroneopterin + 2 H+ + 3 phosphate in the cytosol. alkaline phosphatase (Dihydroneopterin) (EC 3.1.3.1), encoded by A17C_RS22475 or WP_001538365.1.
- Dihydroneopterin → 2-Amino-4-hydroxy-6-hydroxymethyl-7,8-dihydropteridine + glycolaldehyde in the cytosol. dihydroneopterin aldolase (EC 4.1.2.25), encoded by 1181765.3.3149_7.peg.
- 2-Amino-4-hydroxy-6-hydroxymethyl-7,8-dihydropteridine + ATP → 2-Amino-4-hydroxy-6-hydroxymethyl-7,8-dihydropteridine diphosphate + AMP + H+ in the cytosol. 2-amino-4-hydroxy-6-hydroxymethyldihydropteridine diphosphokinase (EC 2.7.6.3), encoded by 1181765.3.4938.peg.
- meso-2,6-Diaminoheptanedioate + H2O + NADP+ ⇌ H+ + L-2-Amino-6-oxopimelate + NADPH + Ammonium in the cytosol. Meso-diaminopimelate D-dehydrogenase (EC 1.4.1.16), encoded by 1181765.3.2853.peg.
- 7,8-dihydroneopterin 3-triphosphate(4-) + H2O → Dihydroneopterin monophosphate + H+ + Diphosphate in the cytosol. Dihydroneopterin triphosphate pyrophosphatase (EC 3.6.1.-), no gene assigned.
- Dihydroneopterin monophosphate + H2O → Dihydroneopterin + phosphate in the cytosol. Dihydroneopterin monophosphate dephosphorylase (EC 3.6.1.-), no gene assigned.
- 5-formyltetrahydrofolate(2-) + ATP → ADP + 5,10-Methenyltetrahydrofolate + phosphate in the cytosol. 5-Formethyltetrahydrofolate Cyclo-Ligase (EC 6.3.3.2), encoded by WP_000192752.1 or A17C_RS10300.
- GTP + H2O → Formamidopyrimidine nucleoside triphosphate in the cytosol. GTP 7, 8-8, 9-Dihydrolase (EC 3.5.4.16), encoded by A17C_RS13805 or (WP_001540113.1 or A17C_RS05905).
- Formamidopyrimidine nucleoside triphosphate + H2O → 2,5-Diaminopyrimidine nucleoside triphosphate + Formate + H+ in the cytosol. Formamidopyrimidine Nucleoside Triphosphate 7, 8-8, 9-Dihydrolase (EC 3.5.4.16), encoded by A17C_RS13805 or (A17C_RS05905 or WP_001540113.1).
- 2,5-Diaminopyrimidine nucleoside triphosphate → 2,5-Diamino-6-(5-triphosphoryl-3,4-trihydroxy-2-oxopentyl)- amino-4-oxopyrimidine in the cytosol. GTP 7, 8-8, 9-Dihydrolase (EC 3.5.4.16), encoded by A17C_RS13805 or (WP_001540113.1 or A17C_RS05905).
- 7,8-dihydroneopterin 3-triphosphate(4-) + H2O → 2,5-Diamino-6-(5-triphosphoryl-3,4-trihydroxy-2-oxopentyl)- amino-4-oxopyrimidine in the cytosol. 2-Amino-4-Hydroxy-6- (Erythro-1, 2, 3-Trihydroxypropyl) Dihydropteridine Triphosphate 7, 8-8, 9-Dihydrolase (EC 3.5.4.16), encoded by A17C_RS13805 or (A17C_RS05905 or WP_001540113.1).